Pathway: Aminobenzoate degradation - Bacillus subtilis subsp. subtilis JH642
KEGG pathway bsul00627
Organism: Bacillus subtilis subsp. subtilis JH642 (Prokaryotes > Bacteria > Bacilli > Bacillus)
Genes are placed on KEGG's reference pathway by orthology. The organism may not use every step.
Class: Metabolism > Xenobiotics biodegradation and metabolism

Reactions
Benzoyl phosphate => Benzoate. Benzoyl phosphate + H2O <=> Benzoate + Orthophosphate (R01421, EC 3.6.1.7). Catalysed by acylphosphatase: yflL (BSUA_00839).
4-Hydroxy-3-methoxy-benzaldehyde => Vanillate. 4-Hydroxy-3-methoxy-benzaldehyde + NAD+ + H2O <=> Vanillate + NADH + H+ (R05699, EC 1.2.1.67). Catalysed by vanillin dehydrogenase: yfmT (BSUA_00809).
Parathion => Paraoxon. Parathion + [Reduced NADPH---hemoprotein reductase] + Oxygen <=> Paraoxon + [Oxidized NADPH---hemoprotein reductase] + Sulfur + H2O (R05259, EC 1.14.14.1). Catalysed by cytochrome P450 / NADPH-cytochrome P450 reductase: yetO (BSUA_00799), cypB (BSUA_02898).
Phenol => 4-Hydroxybenzoate. 4-Hydroxybenzoate <=> Phenol + CO2 (R01238, EC 4.1.1.61). Catalysed by vanillate/4-hydroxybenzoate decarboxylase subunit C: ubiD (BSUA_00413); flavin prenyltransferase: ubiX (BSUA_00412); vanillate/4-hydroxybenzoate decarboxylase subunit D: bsdD (BSUA_00414).
3-Hydroxy-5-oxohexanoate => 3-Hydroxy-5-oxohexanoyl-CoA. 3-Hydroxy-5-oxohexanoate + Acetyl-CoA <=> 3-Hydroxy-5-oxohexanoyl-CoA + Acetate (R07832, EC 2.8.3.8). Catalysed by acetate CoA/acetoacetate CoA-transferase alpha subunit: yodS (BSUA_02125); acetate CoA/acetoacetate CoA-transferase beta subunit: yodR (BSUA_02124).
